Purine metabolism in an organism or community that the file does not name
Subsystem of comModel (ruirnunes/MicrobialCommunity), a genome-scale metabolic model of an organism or community that the file does not name. It holds 87 reactions and 62 genes.
The model file names no subsystems; reactions are grouped by the subsystem or pathway that their identifiers have in BiGG, VMH, KEGG or MetaCyc, so a group may be only a fragment of its pathway.

reaction | equation | compartment | EC | gene rule | PMID
Diphosphate + Adenylyl sulfate <=> ATP + Sulfate | Diphosphate + Adenylyl sulfate <=> ATP + Sulfate | cytoplasmic | - | Atc_2207_acaldus | -
ATP + 5-Phosphoribosylamine + Glycine => ADP + Orthophosphate + 5'-Phosphoribosylglycinamide | 5-Phosphoribosylamine + Glycine + ATP => ADP + 5'-Phosphoribosylglycinamide + Orthophosphate | cytoplasmic | - | Atc_0691_acaldus | -
10-Formyltetrahydrofolate + 5'-Phosphoribosylglycinamide <=> Tetrahydrofolate + 5'-Phosphoribosyl-N-formylglycinamide | 5'-Phosphoribosylglycinamide + 10-Formyltetrahydrofolate <=> Tetrahydrofolate + 5'-Phosphoribosyl-N-formylglycinamide | cytoplasmic | - | Atc_0692_acaldus or Atc_1005_acaldus | -
10-Formyltetrahydrofolate + 1-(5'-Phosphoribosyl)-5-amino-4-imidazolecarboxamide <=> Tetrahydrofolate + 1-(5'-Phosphoribosyl)-5-formamido-4-imidazolecarboxamide | 10-Formyltetrahydrofolate + 1-(5'-Phosphoribosyl)-5-amino-4-imidazolecarboxamide <=> Tetrahydrofolate + 1-(5'-Phosphoribosyl)-5-formamido-4-imidazolecarboxamide | cytoplasmic | - | Atc_0692_acaldus | -
1-(5'-Phosphoribosyl)-5-formamido-4-imidazolecarboxamide <=> IMP + H2O | 1-(5'-Phosphoribosyl)-5-formamido-4-imidazolecarboxamide <=> IMP + H2O | cytoplasmic | - | Atc_0692_acaldus | -
IMP + H2O => Inosine + Orthophosphate | IMP + H2O => Inosine + Orthophosphate | cytoplasmic | - | Atc_0305_acaldus | -
Inosine + Orthophosphate <=> Hypoxanthine + alpha-D-Ribose 1-phosphate | Inosine + Orthophosphate <=> Hypoxanthine + alpha-D-Ribose 1-phosphate | cytoplasmic | - | Atc_2432_acaldus or Atc_2490_acaldus | -
Deoxyinosine + Orthophosphate <=> Hypoxanthine + 2-Deoxy-D-ribose 1-phosphate | Orthophosphate + Deoxyinosine <=> Hypoxanthine + 2-Deoxy-D-ribose 1-phosphate | cytoplasmic | - | Atc_2432_acaldus or Atc_2490_acaldus | -
Hypoxanthine + NAD+ + H2O => Xanthine + NADH + H+ | Hypoxanthine + NAD+ + H2O => Xanthine + NADH + H+ | cytoplasmic | - | Atc_m022_acaldus | -
Xanthosine + Orthophosphate <=> Xanthine + alpha-D-Ribose 1-phosphate | Xanthosine + Orthophosphate <=> Xanthine + alpha-D-Ribose 1-phosphate | cytoplasmic | - | Atc_2490_acaldus or Atc_2432_acaldus | -
Guanosine + Orthophosphate <=> Guanine + alpha-D-Ribose 1-phosphate | Guanosine + Orthophosphate <=> alpha-D-Ribose 1-phosphate + Guanine | cytoplasmic | - | Atc_2432_acaldus or Atc_2490_acaldus | -
Guanine + H2O => Xanthine + Ammonia | Guanine + H2O => Ammonia + Xanthine | cytoplasmic | - | Atc_m005_acaldus | -
Adenosine + Orthophosphate <=> Adenine + alpha-D-Ribose 1-phosphate | Adenosine + Orthophosphate <=> alpha-D-Ribose 1-phosphate + Adenine | cytoplasmic | - | Atc_2490_acaldus or Atc_2432_acaldus | -
Deoxyadenosine + Orthophosphate <=> Adenine + 2-Deoxy-D-ribose 1-phosphate | Deoxyadenosine + Orthophosphate <=> 2-Deoxy-D-ribose 1-phosphate + Adenine | cytoplasmic | - | Atc_2490_acaldus or Atc_2432_acaldus | -
Adenine + H2O => Hypoxanthine + Ammonia | Adenine + H2O => Hypoxanthine + Ammonia | cytoplasmic | - | Atc_m006_acaldus | -
GTP + IMP + L-Aspartate => GDP + Orthophosphate + N6-(1,2-Dicarboxyethyl)-AMP | L-Aspartate + GTP + IMP => Orthophosphate + GDP + N6-(1,2-Dicarboxyethyl)-AMP | cytoplasmic | - | Atc_1785_acaldus | -
N6-(1,2-Dicarboxyethyl)-AMP <=> Fumarate + AMP | N6-(1,2-Dicarboxyethyl)-AMP <=> Fumarate + AMP | cytoplasmic | - | Atc_2200_acaldus | -
1-(5'-Phosphoribosyl)-5-amino-4-(N-succinocarboxamide)-imidazole <=> Fumarate + 1-(5'-Phosphoribosyl)-5-amino-4-imidazolecarboxamide | 1-(5'-Phosphoribosyl)-5-amino-4-(N-succinocarboxamide)-imidazole <=> Fumarate + 1-(5'-Phosphoribosyl)-5-amino-4-imidazolecarboxamide | cytoplasmic | - | Atc_2200_acaldus | -
IMP + NAD+ + H2O <=> Xanthosine 5'-phosphate + NADH + H+ | IMP + NAD+ + H2O <=> NADH + Xanthosine 5'-phosphate + H+ | cytoplasmic | - | Atc_1514_acaldus | -
Xanthosine 5'-phosphate + H2O => Xanthosine + Orthophosphate | H2O + Xanthosine 5'-phosphate => Xanthosine + Orthophosphate | cytoplasmic | - | Atc_0305_acaldus | -
ATP + Xanthosine 5'-phosphate + Ammonia => AMP + Diphosphate + GMP | Ammonia + ATP + Xanthosine 5'-phosphate => Diphosphate + AMP + GMP | cytoplasmic | - | Atc_1515_acaldus | -
ATP + GMP <=> ADP + GDP | ATP + GMP <=> ADP + GDP | cytoplasmic | - | Atc_1969_acaldus | -
GMP + H2O => Guanosine + Orthophosphate | H2O + GMP => Guanosine + Orthophosphate | cytoplasmic | - | Atc_0305_acaldus | -
ATP + Xanthosine 5'-phosphate + L-Glutamine + H2O => AMP + Diphosphate + GMP + L-Glutamate | L-Glutamine + ATP + H2O + Xanthosine 5'-phosphate => Diphosphate + AMP + L-Glutamate + GMP | cytoplasmic | - | Atc_1515_acaldus | -
5-Phosphoribosylamine + Diphosphate + L-Glutamate <=> L-Glutamine + 5-Phospho-alpha-D-ribose 1-diphosphate + H2O | 5-Phosphoribosylamine + Diphosphate + L-Glutamate <=> L-Glutamine + 5-Phospho-alpha-D-ribose 1-diphosphate + H2O | cytoplasmic | - | Atc_2167_acaldus | -
ATP + 5'-Phosphoribosyl-N-formylglycinamide + L-Glutamine + H2O => ADP + Orthophosphate + 2-(Formamido)-N1-(5'-phosphoribosyl)acetamidine + L-Glutamate | L-Glutamine + 5'-Phosphoribosyl-N-formylglycinamide + ATP + H2O => ADP + Orthophosphate + L-Glutamate + 2-(Formamido)-N1-(5'-phosphoribosyl)acetamidine | cytoplasmic | - | Atc_2198_acaldus | -
ATP + 2-(Formamido)-N1-(5'-phosphoribosyl)acetamidine => ADP + Orthophosphate + Aminoimidazole ribotide | ATP + 2-(Formamido)-N1-(5'-phosphoribosyl)acetamidine => ADP + Orthophosphate + Aminoimidazole ribotide | cytoplasmic | - | Atc_1006_acaldus | -
ATP + Aminoimidazole ribotide + HCO3- => ADP + Orthophosphate + 5-Carboxyamino-1-(5-phospho-D-ribosyl)imidazole | ATP + Aminoimidazole ribotide + HCO3- + H+ => ADP + Orthophosphate + 5-Carboxyamino-1-(5-phospho-D-ribosyl)imidazole | cytoplasmic | - | Atc_2594_acaldus | -
5-Carboxyamino-1-(5-phospho-D-ribosyl)imidazole <=> 1-(5-Phospho-D-ribosyl)-5-amino-4-imidazolecarboxylate | 5-Carboxyamino-1-(5-phospho-D-ribosyl)imidazole <=> 1-(5-Phospho-D-ribosyl)-5-amino-4-imidazolecarboxylate | cytoplasmic | - | Atc_2595_acaldus | -
ATP + 1-(5-Phospho-D-ribosyl)-5-amino-4-imidazolecarboxylate + L-Aspartate => ADP + Orthophosphate + 1-(5'-Phosphoribosyl)-5-amino-4-(N-succinocarboxamide)-imidazole | L-Aspartate + ATP + 1-(5-Phospho-D-ribosyl)-5-amino-4-imidazolecarboxylate => ADP + 1-(5'-Phosphoribosyl)-5-amino-4-(N-succinocarboxamide)-imidazole + Orthophosphate | cytoplasmic | - | Atc_2166_acaldus or Atc_m067_acaldus | -
dGMP + H2O => Deoxyguanosine + Orthophosphate | dGMP + H2O => Orthophosphate + Deoxyguanosine | cytoplasmic | - | Atc_0305_acaldus | -
Deoxyguanosine + Orthophosphate => Guanine + 2-Deoxy-D-ribose 1-phosphate | Orthophosphate + Deoxyguanosine => 2-Deoxy-D-ribose 1-phosphate + Guanine | cytoplasmic | - | Atc_2432_acaldus or Atc_2490_acaldus | -
AMP + H2O => Adenosine + Orthophosphate | AMP + H2O => Adenosine + Orthophosphate | cytoplasmic | - | Atc_0305_acaldus | -
Adenosine + H2O => Inosine + Ammonia | Adenosine + H2O => Inosine + Ammonia | cytoplasmic | - | Atc_2432_acaldus | -
ATP + Adenosine => ADP + AMP | Adenosine + ATP => ADP + AMP | cytoplasmic | - | Atc_0330_acaldus | -
GDP + Thioredoxin => dGDP + Thioredoxin disulfide + H2O | GDP + Thioredoxin => dGDP + Thioredoxin disulfide + H2O | cytoplasmic | - | Atc_2120_acaldus or Atc_2530_acaldus or Atc_2529_acaldus or Atc_m242_acaldus | -
dGDP + Phosphoenolpyruvate => dGTP + Pyruvate | Phosphoenolpyruvate + dGDP => dGTP + Pyruvate | cytoplasmic | - | Atc_1530_acaldus or Atc_0074_acaldus or Atc_2563_acaldus | -
ATP + dGMP <=> ADP + dGDP | dGMP + ATP <=> ADP + dGDP | cytoplasmic | - | Atc_1969_acaldus | -
ATP + dGDP => ADP + dGTP | dGDP + ATP => dGTP + ADP | cytoplasmic | - | Atc_1365_acaldus | -
ATP + H2O => AMP + Diphosphate | ATP + H2O => Diphosphate + AMP | cytoplasmic | - | Atc_2819_acaldus | -
Thioredoxin + ADP => dADP + Thioredoxin disulfide + H2O | ADP + Thioredoxin => dADP + Thioredoxin disulfide + H2O | cytoplasmic | - | Atc_2120_acaldus or Atc_2529_acaldus or Atc_m242_acaldus or Atc_2530_acaldus | -
dADP + Phosphoenolpyruvate => dATP + Pyruvate | dADP + Phosphoenolpyruvate => dATP + Pyruvate | cytoplasmic | - | Atc_1530_acaldus or Atc_0074_acaldus or Atc_2563_acaldus | -
ATP + dADP => ADP + dATP | dADP + ATP => ADP + dATP | cytoplasmic | - | Atc_1365_acaldus | -
ADP-ribose + H2O => AMP + D-Ribose 5-phosphate | ADP-ribose + H2O => D-Ribose 5-phosphate + AMP | cytoplasmic | - | Atc_0945_acaldus | -
ATP + GDP => ADP + GTP | ATP + GDP => ADP + GTP | cytoplasmic | - | Atc_1365_acaldus | -
ATP + AMP <=> 2 ADP | AMP + ATP <=> 2 ADP | cytoplasmic | - | Atc_0625_acaldus | -
ATP + IDP <=> ADP + ITP | ATP + IDP <=> ITP + ADP | cytoplasmic | - | Atc_1365_acaldus | -
ITP + H2O => IMP + Diphosphate | ITP + H2O => Diphosphate + IMP | cytoplasmic | - | Atc_2267_acaldus | -
Deoxyadenosine + H2O => Deoxyinosine + Ammonia | Deoxyadenosine + H2O => Ammonia + Deoxyinosine | cytoplasmic | - | Atc_2432_acaldus | -
GDP + Phosphoenolpyruvate => Pyruvate + GTP | Phosphoenolpyruvate + GDP => GTP + Pyruvate | cytoplasmic | - | Atc_0074_acaldus or Atc_2563_acaldus or Atc_1530_acaldus | -
ATP + Sulfate <=> Diphosphate + Adenylyl sulfate | ATP + Sulfate <=> Diphosphate + Adenylyl sulfate | cytoplasmic | - | Afer_0396_aferrooxidans | -
ATP + Adenylyl sulfate => ADP + 3'-Phosphoadenylyl sulfate | ATP + Adenylyl sulfate => ADP + 3'-Phosphoadenylyl sulfate | cytoplasmic | - | Afer_0396_aferrooxidans | -
ATP + 5-Phosphoribosylamine + Glycine => ADP + Orthophosphate + 5'-Phosphoribosylglycinamide | 5-Phosphoribosylamine + Glycine + ATP => ADP + 5'-Phosphoribosylglycinamide + Orthophosphate | cytoplasmic | - | Afer_1957_aferrooxidans | -
10-Formyltetrahydrofolate + 5'-Phosphoribosylglycinamide <=> Tetrahydrofolate + 5'-Phosphoribosyl-N-formylglycinamide | 5'-Phosphoribosylglycinamide + 10-Formyltetrahydrofolate <=> Tetrahydrofolate + 5'-Phosphoribosyl-N-formylglycinamide | cytoplasmic | - | Afer_0321_aferrooxidans | -
10-Formyltetrahydrofolate + 1-(5'-Phosphoribosyl)-5-amino-4-imidazolecarboxamide <=> Tetrahydrofolate + 1-(5'-Phosphoribosyl)-5-formamido-4-imidazolecarboxamide | 10-Formyltetrahydrofolate + 1-(5'-Phosphoribosyl)-5-amino-4-imidazolecarboxamide <=> Tetrahydrofolate + 1-(5'-Phosphoribosyl)-5-formamido-4-imidazolecarboxamide | cytoplasmic | - | - | -
IMP + H2O <=> 1-(5'-Phosphoribosyl)-5-formamido-4-imidazolecarboxamide | IMP + H2O <=> 1-(5'-Phosphoribosyl)-5-formamido-4-imidazolecarboxamide | cytoplasmic | - | Afer_0322_aferrooxidans | -
ATP + 5'-Phosphoribosyl-N-formylglycinamide + L-Glutamine + H2O => ADP + Orthophosphate + 2-(Formamido)-N1-(5'-phosphoribosyl)acetamidine + L-Glutamate | L-Glutamine + 5'-Phosphoribosyl-N-formylglycinamide + ATP + H2O => ADP + Orthophosphate + L-Glutamate + 2-(Formamido)-N1-(5'-phosphoribosyl)acetamidine | cytoplasmic | - | Afer_1954_aferrooxidans and Afer_1952_aferrooxidans and Afer_1953_aferrooxidans | -
5-Phosphoribosylamine + Diphosphate + L-Glutamate <=> L-Glutamine + 5-Phospho-alpha-D-ribose 1-diphosphate + H2O | 5-Phosphoribosylamine + Diphosphate + L-Glutamate <=> L-Glutamine + 5-Phospho-alpha-D-ribose 1-diphosphate + H2O | cytoplasmic | - | Afer_1942_aferrooxidans | -
ATP + Xanthosine 5'-phosphate + L-Glutamine + H2O => AMP + Diphosphate + GMP + L-Glutamate | L-Glutamine + ATP + H2O + Xanthosine 5'-phosphate => Diphosphate + AMP + L-Glutamate + GMP | cytoplasmic | - | Afer_0460_aferrooxidans | -
ATP + GMP <=> ADP + GDP | ATP + GMP <=> ADP + GDP | cytoplasmic | - | Afer_1695_aferrooxidans | -
Hypoxanthine + 5-Phospho-alpha-D-ribose 1-diphosphate => IMP + Diphosphate | Hypoxanthine + 5-Phospho-alpha-D-ribose 1-diphosphate => Diphosphate + IMP | cytoplasmic | - | Afer_1913_aferrooxidans | -
GTP + IMP + L-Aspartate => GDP + Orthophosphate + N6-(1,2-Dicarboxyethyl)-AMP | L-Aspartate + GTP + IMP => Orthophosphate + GDP + N6-(1,2-Dicarboxyethyl)-AMP | cytoplasmic | - | Afer_1958_aferrooxidans | -
N6-(1,2-Dicarboxyethyl)-AMP <=> Fumarate + AMP | N6-(1,2-Dicarboxyethyl)-AMP <=> Fumarate + AMP | cytoplasmic | - | Afer_1956_aferrooxidans | -
1-(5'-Phosphoribosyl)-5-amino-4-(N-succinocarboxamide)-imidazole <=> Fumarate + 1-(5'-Phosphoribosyl)-5-amino-4-imidazolecarboxamide | 1-(5'-Phosphoribosyl)-5-amino-4-(N-succinocarboxamide)-imidazole <=> Fumarate + 1-(5'-Phosphoribosyl)-5-amino-4-imidazolecarboxamide | cytoplasmic | - | Afer_1956_aferrooxidans | -
IMP + NAD+ + H2O <=> Xanthosine 5'-phosphate + NADH + H+ | IMP + NAD+ + H2O <=> NADH + Xanthosine 5'-phosphate + H+ | cytoplasmic | - | Afer_0459_aferrooxidans | -
ATP + Xanthosine 5'-phosphate + Ammonia => AMP + Diphosphate + GMP | Ammonia + ATP + Xanthosine 5'-phosphate => Diphosphate + AMP + GMP | cytoplasmic | - | Afer_0460_aferrooxidans | -
ATP + 2-(Formamido)-N1-(5'-phosphoribosyl)acetamidine => ADP + Orthophosphate + Aminoimidazole ribotide | ATP + 2-(Formamido)-N1-(5'-phosphoribosyl)acetamidine => ADP + Orthophosphate + Aminoimidazole ribotide | cytoplasmic | - | Afer_1943_aferrooxidans | -
ATP + Aminoimidazole ribotide + HCO3- => ADP + Orthophosphate + 5-Carboxyamino-1-(5-phospho-D-ribosyl)imidazole | ATP + Aminoimidazole ribotide + HCO3- + H+ => ADP + Orthophosphate + 5-Carboxyamino-1-(5-phospho-D-ribosyl)imidazole | cytoplasmic | - | Afer_1474_aferrooxidans | -
5-Carboxyamino-1-(5-phospho-D-ribosyl)imidazole => 1-(5-Phospho-D-ribosyl)-5-amino-4-imidazolecarboxylate | 5-Carboxyamino-1-(5-phospho-D-ribosyl)imidazole => 1-(5-Phospho-D-ribosyl)-5-amino-4-imidazolecarboxylate | cytoplasmic | - | Afer_1475_aferrooxidans | -
ATP + 1-(5-Phospho-D-ribosyl)-5-amino-4-imidazolecarboxylate + L-Aspartate => ADP + Orthophosphate + 1-(5'-Phosphoribosyl)-5-amino-4-(N-succinocarboxamide)-imidazole | L-Aspartate + ATP + 1-(5-Phospho-D-ribosyl)-5-amino-4-imidazolecarboxylate => ADP + 1-(5'-Phosphoribosyl)-5-amino-4-(N-succinocarboxamide)-imidazole + Orthophosphate | cytoplasmic | - | Afer_1955_aferrooxidans | -
GDP + Thioredoxin => dGDP + Thioredoxin disulfide + H2O | GDP + Thioredoxin => dGDP + Thioredoxin disulfide + H2O | cytoplasmic | - | Afer_1025_aferrooxidans | -
dGDP + Phosphoenolpyruvate => dGTP + Pyruvate | Phosphoenolpyruvate + dGDP => dGTP + Pyruvate | cytoplasmic | - | Afer_1114_aferrooxidans | -
ATP + dGDP => ADP + dGTP | dGDP + ATP => dGTP + ADP | cytoplasmic | - | Afer_0765_aferrooxidans | -
AMP + Diphosphate => Adenine + 5-Phospho-alpha-D-ribose 1-diphosphate | Diphosphate + AMP => Adenine + 5-Phospho-alpha-D-ribose 1-diphosphate | cytoplasmic | - | Afer_1913_aferrooxidans | -
Adenine + H2O => Hypoxanthine + Ammonia | Adenine + H2O => Hypoxanthine + Ammonia | cytoplasmic | - | Afer_0084_aferrooxidans | -
Thioredoxin + ADP => dADP + Thioredoxin disulfide + H2O | ADP + Thioredoxin => dADP + Thioredoxin disulfide + H2O | cytoplasmic | - | Afer_1025_aferrooxidans | -
dADP + Phosphoenolpyruvate => dATP + Pyruvate | dADP + Phosphoenolpyruvate => dATP + Pyruvate | cytoplasmic | - | Afer_1114_aferrooxidans | -
ATP + dADP => ADP + dATP | dADP + ATP => ADP + dATP | cytoplasmic | - | Afer_0765_aferrooxidans | -
ATP + GDP => ADP + GTP | ATP + GDP => ADP + GTP | cytoplasmic | - | Afer_0765_aferrooxidans | -
ATP + AMP <=> 2 ADP | AMP + ATP <=> 2 ADP | cytoplasmic | - | Afer_0419_aferrooxidans | -
ATP + IDP <=> ADP + ITP | ATP + IDP <=> ITP + ADP | cytoplasmic | - | Afer_0765_aferrooxidans | -
ITP + H2O => IMP + Diphosphate | ITP + H2O => Diphosphate + IMP | cytoplasmic | - | Afer_1750_aferrooxidans | -
GDP + Phosphoenolpyruvate => GTP + Pyruvate | Phosphoenolpyruvate + GDP => GTP + Pyruvate | cytoplasmic | - | Afer_1114_aferrooxidans | -
ATP + Adenosine => ADP + AMP | Adenosine + ATP => ADP + AMP | cytoplasmic | - | - | -
ATP + GTP => AMP + Guanosine 3'-diphosphate 5'-triphosphate | GTP + ATP => Guanosine 3'-diphosphate 5'-triphosphate + AMP | cytoplasmic | - | Afer_0947_aferrooxidans | -
Guanosine 3'-diphosphate 5'-triphosphate + H2O => Guanosine 3',5'-bis(diphosphate) + Orthophosphate | Guanosine 3'-diphosphate 5'-triphosphate + H2O => Guanosine 3',5'-bis(diphosphate) + Orthophosphate | cytoplasmic | - | Afer_1033_aferrooxidans or Afer_1006_aferrooxidans | -
Guanosine 3',5'-bis(diphosphate) + H2O <=> GDP + Diphosphate | Guanosine 3',5'-bis(diphosphate) + H2O <=> Diphosphate + GDP | cytoplasmic | - | Afer_0947_aferrooxidans | -